1496.3128.PATRIC.KEGGprot.bhi (csbl/cdifficile_diet_interactions): Chlorocyclohexane and chlorobenzene degradation
Organism: an organism or community that the file does not name
7 reactions and 4 genes.
The model file names no subsystems; reactions are grouped by the subsystem or pathway that their identifiers have in BiGG, VMH, KEGG or MetaCyc, so a group may be only a fragment of its pathway.
The model names genes by KEGG entries, such as cdc:CD196_1657. These are probably homologs, not this organism's own genes.

- Chloroacetic acid + H2O <=> Cl- + Glycolate + H+ in the cytosol. Chloroacetic acid halidohydrolase (EC 3.8.1.2, 3.8.1.3), encoded by cdc:CD196_1657.
- 3-Chloro-cis,cis-muconate + H+ <=> Protoanemonin + CO2 + Cl- in the cytosol. rxn03691 (EC 5.5.1.1), encoded by pdx:Psed_0821.
- Protoanemonin + H2O <=> cis-Acetylacrylate + H+ in the cytosol. Protoanemonin lactonohydrolase (EC 3.1.1.45), encoded by mgy:MGMSRv2__3679 or pla:Plav_2252.
- trans-4-Carboxymethylenebut-2-en-4-olide + H2O <=> Maleylacetate + H+ in the cytosol. 4-carboxymethylenebut-2-en-4-olide lactonohydrolase (EC 3.1.1.45), encoded by mgy:MGMSRv2__3679 or pla:Plav_2252.
- 4-Carboxymethylenebut-2-en-4-olide + H2O <=> H+ + Maleylacetate in the cytosol. 4-Carboxymethylenebut-2-en-4-olide lactonohydrolase (EC 3.1.1.45), encoded by mgy:MGMSRv2__3679 or pla:Plav_2252.
- 2,5-Dichloro-carboxymethylenebut-2-en-4-olide + H2O => 2,5-Dichloro-4-oxohex-2-enedioate + H+ in the cytosol. 4-carboxymethylenebut-2-en-4-olide lactonohydrolase (EC 3.1.1.45), encoded by mgy:MGMSRv2__3679 or pla:Plav_2252.
- 2,3,5-Trichlorodienelactone + H2O => 2,3,5-Trichloromaleylacetate + H+ in the cytosol. 2,3,5-trichlorodienelactone lactonohydrolase (EC 3.1.1.45), encoded by mgy:MGMSRv2__3679 or pla:Plav_2252.

Genes: cdc:CD196_1657, mgy:MGMSRv2__3679, pla:Plav_2252, pdx:Psed_0821